Cardiolipin Biosynthesis CL(13:0/a-15:0/18:2(9Z,11Z)/i-24:0) (SMP0196517)

Organism: Homo sapiens
Category: Metabolite Pathway / Metabolic

Summary:
Cardiolipin (CL) is an important component of the inner mitochondrial membrane where it constitutes about 20% of the total lipid composition. It is essential for the optimal function of numerous enzymes that are involved in mitochondrial energy metabolism (Wikipedia). Cardiolipin biosynthesis occurs mainly in the mitochondria, but there also exists an alternative synthesis route for CDP-diacylglycerol that takes place in the endoplasmic reticulum. This second route may supplement this pathway. All membrane-localized enzymes are coloured dark green in the image. First, dihydroxyacetone phosphate (or glycerone phosphate) from glycolysis is used by the cytosolic enzyme glycerol-3-phosphate dehydrogenase [NAD(+)] to synthesize sn-glycerol 3-phosphate. Second, the mitochondrial outer membrane enzyme glycerol-3-phosphate acyltransferase esterifies an acyl-group to the sn-1 position of sn-glycerol 3-phosphate to form 1-acyl-sn-glycerol 3-phosphate (lysophosphatidic acid or LPA). Third, the enzyme 1-acyl-sn-glycerol-3-phosphate acyltransferase converts LPA into phosphatidic acid (PA or 1,2-diacyl-sn-glycerol 3-phosphate) by esterifying an acyl-group to the sn-2 position of the glycerol backbone. PA is then transferred to the inner mitochondrial membrane to continue cardiolipin synthesis. Fourth, magnesium-dependent phosphatidate cytidylyltransferase catalyzes the conversion of PA into CDP-diacylglycerol. Fifth, CDP-diacylglycerol--glycerol-3-phosphate 3-phosphatidyltransferase synthesizes phosphatidylglycerophosphate (PGP). Sixth, phosphatidylglycerophosphatase and protein-tyrosine phosphatase dephosphorylates PGP to form phosphatidylglycerol (PG). Last, cardiolipin synthase catalyzes the synthesis of cardiolipin by transferring a phosphatidyl group from a second CDP-diacylglycerol to PG. It requires a divalent metal cation cofactor.

Reactions among these elements:
1. Dihydroxyacetone phosphate + NADH => Glycerol 3-phosphate + NAD; enzyme: Glycerol-3-phosphate dehydrogenase [NAD(+)], cytoplasmic (GPD1)

Proteins:
Glycerol-3-phosphate dehydrogenase [NAD(+)], cytoplasmic (GPD1, P21695); 1-Acyl-sn-glycerol-3-phosphate acyltransferase epsilon (AGPAT5, Q9NUQ2); Phosphatidate cytidylyltransferase 2 (CDS2, O95674); CDP-diacylglycerol--glycerol-3-phosphate 3-phosphatidyltransferase, mitochondrial (PGS1, Q32NB8); Phosphatidylglycerophosphatase and protein-tyrosine phosphatase 1 (PTPMT1, Q8WUK0); Cardiolipin synthase (CRLS1, Q9UJA2); Glycerol-3-phosphate acyltransferase

Genes in the diagram:
GPAM

Metabolites:
Anteisopentadecanoyl-CoA; CDP-DG(18:2(9Z,11Z)/i-24:0); Coenzyme A; Cytidine monophosphate; Cytidine triphosphate; Dihydroxyacetone phosphate; Glycerol 3-phosphate; Hydrogen Ion; NAD; NADH; PG(16:0/16:0); Phosphate; Pyrophosphate; Tridecanoyl-CoA; Water

References:
PMID 16678169, PMID 21173190, PMID 22409430, PMID 18238778, PMID 16460752, PMID 24549054, PMID 7772607, PMID 14702039, PMID 17974005